AGORA2 Salmonella enterica subsp enterica serovar Newport str SL317: Citric acid cycle
Organism: Salmonella enterica subsp enterica serovar Newport str SL317
23 reactions and 41 genes.

1. aconitase (half-reaction A, Citrate hydro-lyase) (ACONTa), EC 4.2.1.3
   Citrate <=> cis-Aconitate + H2O  (cytosol)
   Genes: SNSL317_RS15400 or ((SNSL317_RS09570 or WP_000099476.1) and SNSL317_RS09570)

2. aconitase (half-reaction B, Isocitrate hydro-lyase) (ACONTb), EC 4.2.1.3
   cis-Aconitate + H2O <=> Isocitrate  (cytosol)
   Genes: SNSL317_RS15400 or ((WP_000099476.1 or SNSL317_RS09570) and SNSL317_RS09570)

3. isocitrate dehydrogenase NAD irreversible (ICDHxi)
   Isocitrate + NAD+ => 2-Oxoglutarate + CO2 + NADH  (cytosol)

4. 2-oxoglutarate dehydrogenase (r0163c), EC 1.2.4.2
   2-Oxoglutarate + H+ + Thiamine diphosphate => 3-Carboxy-1-hydroxypropyl-ThPP + CO2  (cytosol)
   Genes: 454168.5.1589_13.peg or 454168.5.4531_12.peg or 454168.5.4532_11.peg

5. 3-Carboxy-1-hydroxypropyl-ThPP:lipoamide (3CARLPDH), EC 1.2.4.2
   3-Carboxy-1-hydroxypropyl-ThPP + lipoamide <=> S-Succinyldihydrolipoamide + Thiamine diphosphate  (cytosol)
   Genes: 454168.5.1589_13.peg or 454168.5.4531_12.peg or 454168.5.4532_11.peg

6. Isocitrate Dehydrogenase (NADP) (ICDHy), EC 1.1.1.42
   Isocitrate + NADP+ => 2-Oxoglutarate + CO2 + NADPH  (cytosol)
   Genes: 454168.5.4101_7.peg or 454168.5.4165_7.peg

7. Isocitrate lyase (ICL), EC 4.1.3.1
   Isocitrate => glyoxylate + Succinate  (cytosol)
   Genes: 454168.5.3810_41.peg

8. succinate dehydrogenase (SUCD1i)
   FAD + Succinate => FADH2 + Fumarate  (cytosol)

9. fumarate reductase (FRD2), EC 1.3.99.1
   Fumarate + Menaquinol 8 => Menaquinone 8 + Succinate  (cytosol)
   Genes: 454168.5.3979_26.peg or 454168.5.3980_24.peg or 454168.5.3982_22.peg

10. succinate dehydrogenase (irreversible) (menaquinone8) (SUCDimq)
   Menaquinone 8 + Succinate => Fumarate + Menaquinol 8  (cytosol)
   Genes: 454168.5.4535_33.peg or 454168.5.4536_29.peg

11. fumarate reductase (FRD3), EC 1.3.99.1
   2-Demethylmenaquinol 8 + Fumarate => 2-Demethylmenaquinone 8 + Succinate  (cytosol)
   Genes: 454168.5.3979_26.peg or 454168.5.3980_24.peg or 454168.5.3982_22.peg

12. succinate dehydrogenase (irreversible) (SUCDi), EC 1.3.5.2
   Ubiquinone-8 + Succinate => Fumarate + Ubiquinol-8  (cytosol)
   Genes: 454168.5.4535_33.peg or 454168.5.4536_29.peg

13. fumarate reductase (FRD7), EC 1.3.99.1
   Fumarate + Ubiquinol-8 => Ubiquinone-8 + Succinate  (cytosol)

14. succinyl-CoA synthetase (ADP-forming) (SUCOAS), EC 6.2.1.5
   ATP + CoA + Succinate <=> ADP + phosphate + Succinyl-CoA  (cytosol)
   Genes: 454168.5.4529_20.peg or 454168.5.4530_21.peg

15. succinyl-CoA:enzyme N6-(dihydrolipoyl)lysine S-succinyltransferase, irreversible (r0556ci)
   dihydrolipoamide + Succinyl-CoA => S-Succinyldihydrolipoamide + CoA  (cytosol)
   Genes: 454168.5.1589_13.peg or 454168.5.4531_12.peg or 454168.5.4532_11.peg

16. Fumarase (FUM), EC 4.2.1.2
   Fumarate + H2O <=> L-malate  (cytosol)
   Genes: 454168.5.3933_35.peg or 454168.5.3963_36.peg or 454168.5.587_36.peg or 454168.5.588_34.peg

17. Malate Dehydrogenase (MDH), EC 1.1.1.299, 1.1.1.37
   L-malate + NAD+ <=> H+ + NADH + Oxaloacetate  (cytosol)
   Genes: 454168.5.1111_38.peg or 454168.5.829_38.peg

18. ITP oxaloacetate carboxy lyase adding ITP phosphoenolpyruvate forming, irreversible (OAACLi)
   ITP(3-) + Oxaloacetate => CO2 + IDP(3-) + Phosphoenolpyruvate  (cytosol)
   Genes: SNSL317_RS06195 or WP_006494236.1

19. Oxaloacetate synthase, reversible (OAASr), EC 2.3.3.1, 2.3.3.3, 4.1.3.7
   Citrate + CoA + H+ <=> Acetyl-CoA + H2O + Oxaloacetate  (cytosol)
   Genes: 454168.5.4538.peg

20. phosphoenolpyruvate carboxykinase (PPCK), EC 4.1.1.49
   ATP + Oxaloacetate => ADP + CO2 + Phosphoenolpyruvate  (cytosol)
   Genes: SNSL317_RS19025

21. malic enzyme (NAD) (ME1), EC 1.1.1.38
   L-malate + NAD+ => CO2 + NADH + Pyruvate  (cytosol)
   Genes: WP_000450511.1 or SNSL317_RS10280

22. Citrate Lyase (CITL), EC 4.1.3.6
   Citrate => Acetate + Oxaloacetate  (cytosol)
   Genes: (SNSL317_RS15865 or SNSL317_RS21190) or (SNSL317_RS21185 or SNSL317_RS15860) or (SNSL317_RS15870 or SNSL317_RS21195)

23. succinate dehyrdogenase (SUCD4), EC 1.3.99.1
   FADH2 + Ubiquinone-8 <=> FAD + Ubiquinol-8  (cytosol)
   Genes: ((WP_000775561.1 or SNSL317_RS28565 or SNSL317_RS26040) and (SNSL317_RS28560 or SNSL317_RS26035)) or SNSL317_RS28575 or SNSL317_RS28570